Path2Models BMID000000140717: Selenocompound metabolism
Organism: Desulfotalea psychrophila (strain LSv54 / DSM 12343)
9 reactions and 14 genes.
The model assigns no subsystems; reactions are grouped by the KEGG pathway of their KEGG reaction, so a group may be only a fragment of its pathway. Arrows are two-way because the pipeline did not curate directions.

reaction | equation | compartment | EC | gene rule | PMID
MNXR15372_i: Hydrogen selenide:NADP+ oxidoreductase | 2 H(+) + 3 H2O + 3 NADP(+) + hydrogen selenide <-> 5 H(+) + selenous acid + 3 NADPH | intracellular | 1.8.1.2, 1.8.1.9 | DP0809 | -
MNXR61124_i: R09367 | H(+) + selenous acid + 4 glutathione <-> glutathione disulfide(2-) + 3 H2O + selenodiglutathione(2-) | intracellular | - | - | -
MNXR4805_i: ATP:selenide, water phosphotransferase | H2O + ATP + hydrogen selenide <-> H(+) + selenophosphate + AMP + phosphate | intracellular | 2.7.9.3 | DP0969 or MetaCyc_GJW5_997_MONOMER | -
MNXR55909_i: selenophosphate:L-seryl-tRNASec selenium transferase | H(+) + phosphate + L-selenocysteinyl-tRNA(Sec) <-> selenophosphate + L-seryl-tRNA(Sec) | intracellular | 2.9.1.1 | DP1691 or MetaCyc_GJW5_1744_MONOMER | -
MNXR55908_i: ATP:selenate adenylyltransferase | 2 H(+) + selenic acid + ATP <-> 2 H(+) + diphosphate(3-) + adenosine 5'-phosphoselenate | intracellular | 2.7.7.4 | DP1472 or DP2110 or MetaCyc_GJW5_1523_MONOMER or MetaCyc_GJW5_2175_MONOMER | -
MNXR59708_i: Selenomethionine:tRNAMet ligase (AMP-forming) | diphosphate(3-) + AMP + Sem-tRNA(Met) <-> L-selenomethionine + ATP + tRNA(Met) | intracellular | 6.1.1.10 | DP0786 | -
MNXR61122_i: 5-methyltetrahydropteroyltri-L-glutamate:L-selenohomocysteine Se-methyltransferase | 5 H(+) + L-selenomethionine + tetrahydropteroyltri-L-glutamate(4-) <-> 5 H(+) + selenohomocysteine + 5-methyltetrahydropteroyltri-L-glutamate(4-) | intracellular | 2.1.1.13, 2.1.1.14 | DP2201 or DP2202 | -
MNXR15847_i: Selenocystathionine L-homocysteine-lyase (deaminating) | 2 H(+) + NH4(+) + pyruvate + selenohomocysteine <-> 2 H(+) + L-selenocystathionine + H2O | intracellular | 4.4.1.8 | DP2948 or MetaCyc_GJW5_3031_MONOMER | -
MNXR61128_i: methaneselenol:NADP+ oxidoreductase | 2 H2O + 2 NADP(+) + methylselenol <-> 2 H(+) + Methylselenic acid + 2 NADPH | intracellular | 1.8.1.9 | DP0809 | -